Pathway: Biosynthesis of secondary metabolites - Enterococcus sp. SB12
KEGG pathway enq01110
Organism: Enterococcus sp. SB12 (Prokaryotes > Bacteria > Bacilli > Enterococcus)
Derived from the reference map by orthology, which does not show that the pathway is active here.
Only part of this genome's gene assignments is listed here.
Class: Pathway map

dTDP-L-Rha biosynthesis, Glc-1P => dTDP-L-Rha (module M00793, complete in this genome)
(1) D-Glucose 1-phosphate <=> dTDP-glucose. dTTP + D-Glucose 1-phosphate <=> Diphosphate + dTDP-glucose (R02328, EC 2.7.7.24). Catalysed by glucose-1-phosphate thymidylyltransferase: rfbA (RBL01_008825).
(2) dTDP-glucose <=> dTDP-4-oxo-6-deoxy-D-glucose. dTDP-glucose <=> dTDP-4-oxo-6-deoxy-D-glucose + H2O (R06513, EC 4.2.1.46). Catalysed by dTDP-glucose 4,6-dehydratase: rfbB (RBL01_008815).
(3) dTDP-4-oxo-6-deoxy-D-glucose <=> dTDP-4-dehydro-beta-L-rhamnose (R06514, EC 5.1.3.13). Catalysed by dTDP-4-dehydrorhamnose 3,5-epimerase: rfbC (RBL01_008820).
(4) dTDP-4-dehydro-beta-L-rhamnose <=> dTDP-L-rhamnose. dTDP-L-rhamnose + NADP+ <=> dTDP-4-dehydro-beta-L-rhamnose + NADPH + H+ (R02777, EC 1.1.1.133). Catalysed by dTDP-4-dehydrorhamnose reductase: rfbD (RBL01_008810).

Lysine biosynthesis, DAP aminotransferase pathway, aspartate => lysine (module M00527, partly present)
(1) L-Aspartate <=> 4-Phospho-L-aspartate. Reaction R00480.
(2) 4-Phospho-L-aspartate <=> L-Aspartate 4-semialdehyde. L-Aspartate 4-semialdehyde + Orthophosphate + NADP+ <=> 4-Phospho-L-aspartate + NADPH + H+ (R02291, EC 1.2.1.11). Catalysed by aspartate-semialdehyde dehydrogenase: RBL01_002120.
(3) L-Aspartate 4-semialdehyde <=> (2S,4S)-4-Hydroxy-2,3,4,5-tetrahydrodipicolinate. L-Aspartate 4-semialdehyde + Pyruvate <=> (2S,4S)-4-Hydroxy-2,3,4,5-tetrahydrodipicolinate + H2O (R10147, EC 4.3.3.7). Catalysed by 4-hydroxy-tetrahydrodipicolinate synthase: dapA (RBL01_002105).
(4) (2S,4S)-4-Hydroxy-2,3,4,5-tetrahydrodipicolinate <=> 2,3,4,5-Tetrahydrodipicolinate. 2,3,4,5-Tetrahydrodipicolinate + NAD+ + H2O <=> (2S,4S)-4-Hydroxy-2,3,4,5-tetrahydrodipicolinate + NADH + H+ (R04198, EC 1.17.1.8). Catalysed by 4-hydroxy-tetrahydrodipicolinate reductase: dapB (RBL01_002110). Alternatively: 2,3,4,5-Tetrahydrodipicolinate + NADP+ + H2O <=> (2S,4S)-4-Hydroxy-2,3,4,5-tetrahydrodipicolinate + NADPH + H+ (R04199, EC 1.17.1.8). Catalysed by 4-hydroxy-tetrahydrodipicolinate reductase: dapB.
(5) 2,3,4,5-Tetrahydrodipicolinate <=> LL-2,6-Diaminoheptanedioate. Reaction R07613.
(6) LL-2,6-Diaminoheptanedioate <=> meso-2,6-Diaminoheptanedioate (R02735, EC 5.1.1.7). Catalysed by diaminopimelate epimerase: dapF (RBL01_002100).
(7) meso-2,6-Diaminoheptanedioate <=> L-Lysine. meso-2,6-Diaminoheptanedioate <=> L-Lysine + CO2 (R00451, EC 4.1.1.20). Catalysed by diaminopimelate decarboxylase: lysA (RBL01_002095).

Shikimate pathway, phosphoenolpyruvate + erythrose-4P => chorismate (module M00022, partly present)
(1) Phosphoenolpyruvate + D-Erythrose 4-phosphate <=> 2-Dehydro-3-deoxy-D-arabino-heptonate 7-phosphate. Phosphoenolpyruvate + D-Erythrose 4-phosphate + H2O <=> 2-Dehydro-3-deoxy-D-arabino-heptonate 7-phosphate + Orthophosphate (R01826, EC 2.5.1.54). Catalysed by 3-deoxy-7-phosphoheptulonate synthase: aroF (RBL01_005335).
(2) 2-Dehydro-3-deoxy-D-arabino-heptonate 7-phosphate <=> 3-Dehydroquinate. 2-Dehydro-3-deoxy-D-arabino-heptonate 7-phosphate <=> 3-Dehydroquinate + Orthophosphate (R03083, EC 4.2.3.4). Catalysed by 3-dehydroquinate synthase: aroB (RBL01_005340).
(3) 3-Dehydroquinate <=> 3-Dehydroshikimate. 3-Dehydroquinate <=> 3-Dehydroshikimate + H2O (R03084, EC 4.2.1.10). Catalysed by 3-dehydroquinate dehydratase I: aroD (RBL01_004525).
(4) 3-Dehydroshikimate <=> Shikimate. Reaction R02413.
(5) Shikimate <=> Shikimate 3-phosphate. Reaction R02412.
(6) Shikimate 3-phosphate <=> 5-O-(1-Carboxyvinyl)-3-phosphoshikimate. Phosphoenolpyruvate + Shikimate 3-phosphate <=> Orthophosphate + 5-O-(1-Carboxyvinyl)-3-phosphoshikimate (R03460, EC 2.5.1.19). Catalysed by 3-phosphoshikimate 1-carboxyvinyltransferase: aroA (RBL01_005355).
(7) 5-O-(1-Carboxyvinyl)-3-phosphoshikimate <=> Chorismate. 5-O-(1-Carboxyvinyl)-3-phosphoshikimate <=> Chorismate + Orthophosphate (R01714, EC 4.2.3.5). Catalysed by chorismate synthase: aroC (RBL01_005345).

C5 isoprenoid biosynthesis, mevalonate pathway (module M00095, partly present)
(1) Acetyl-CoA <=> Acetoacetyl-CoA. Reaction R00238.
(2) Acetoacetyl-CoA + Acetyl-CoA <=> (S)-3-Hydroxy-3-methylglutaryl-CoA. (S)-3-Hydroxy-3-methylglutaryl-CoA + CoA <=> Acetyl-CoA + H2O + Acetoacetyl-CoA (R01978, EC 2.3.3.10). Catalysed by hydroxymethylglutaryl-CoA synthase: RBL01_008095.
(3) (S)-3-Hydroxy-3-methylglutaryl-CoA <=> (R)-Mevalonate. Reaction R02082.
(4) (R)-Mevalonate <=> (R)-5-Phosphomevalonate. ATP + (R)-Mevalonate <=> ADP + (R)-5-Phosphomevalonate (R02245, EC 2.7.1.36). Catalysed by mevalonate kinase: mvk (RBL01_001040).
(5) (R)-5-Phosphomevalonate <=> (R)-5-Diphosphomevalonate. Reaction R03245.
(6) (R)-5-Diphosphomevalonate <=> Isopentenyl diphosphate. ATP + (R)-5-Diphosphomevalonate <=> ADP + Orthophosphate + Isopentenyl diphosphate + CO2 (R01121, EC 4.1.1.33). Catalysed by diphosphomevalonate decarboxylase: mvaD (RBL01_001035).
(7) Isopentenyl diphosphate <=> Dimethylallyl diphosphate (R01123, EC 5.3.3.2). Catalysed by isopentenyl-diphosphate Delta-isomerase: fni (RBL01_001025).

Ornithine-ammonia cycle (module M00978, partly present)
(1) Ammonia <=> L-Glutamine. ATP + L-Glutamate + Ammonia <=> ADP + Orthophosphate + L-Glutamine (R00253, EC 6.3.1.2). Catalysed by glutamine synthetase: glnA (RBL01_009410).
(2) L-Glutamine <=> Carbamoyl phosphate. 2 ATP + L-Glutamine + HCO3- + H2O <=> 2 ADP + Orthophosphate + L-Glutamate + Carbamoyl phosphate (R00575, EC 6.3.5.5). Catalysed by carbamoyl-phosphate synthase large subunit: carB (RBL01_006745); carbamoyl-phosphate synthase small subunit: RBL01_006750.
(3) Carbamoyl phosphate <=> L-Citrulline. Carbamoyl phosphate + L-Ornithine <=> Orthophosphate + L-Citrulline (R01398, EC 2.1.3.3). Catalysed by ornithine carbamoyltransferase: argF (RBL01_004835).
(4) L-Citrulline <=> N-(L-Arginino)succinate. Reaction R01954.
(5) N-(L-Arginino)succinate <=> L-Arginine. Reaction R01086.
(6) L-Arginine <=> CO2 + Ammonia. Reaction R13308.

Further reactions
Pyruvate <=> (S)-2-Acetolactate. (S)-2-Acetolactate + CO2 <=> 2 Pyruvate (R00226, EC 2.2.1.6). Catalysed by acetolactate synthase I/II/III large subunit: alsS (RBL01_004450).
3-Methyl-2-oxobutanoic acid <=> L-Valine. L-Valine + 2-Oxoglutarate <=> 3-Methyl-2-oxobutanoic acid + L-Glutamate (R01214, EC 2.6.1.42). Catalysed by branched-chain amino acid aminotransferase: RBL01_007040.
2-Oxobutanoate <=> (S)-2-Aceto-2-hydroxybutanoate. Pyruvate + 2-Oxobutanoate <=> (S)-2-Aceto-2-hydroxybutanoate + CO2 (R08648, EC 2.2.1.6). Catalysed by acetolactate synthase I/II/III large subunit: alsS.
(S)-3-Methyl-2-oxopentanoic acid <=> L-Isoleucine. L-Isoleucine + 2-Oxoglutarate <=> (S)-3-Methyl-2-oxopentanoic acid + L-Glutamate (R02199, EC 2.6.1.42). Catalysed by branched-chain amino acid aminotransferase: RBL01_007040.
Coproporphyrinogen III <=> Protoporphyrinogen IX. Coproporphyrinogen III + 2 S-Adenosyl-L-methionine <=> Protoporphyrinogen IX + 2 CO2 + 2 L-Methionine + 2 5'-Deoxyadenosine (R06895, EC 1.3.98.3). Catalysed by oxygen-independent coproporphyrinogen III oxidase: hemW (RBL01_005055).
Glycine <=> L-Serine. 5,10-Methylenetetrahydrofolate + Glycine + H2O <=> Tetrahydrofolate + L-Serine (R00945, EC 2.1.2.1). Catalysed by glycine hydroxymethyltransferase: glyA (RBL01_010085).
Glycine <=> Ammonia. Glycine + Tetrahydrofolate + NAD+ <=> 5,10-Methylenetetrahydrofolate + Ammonia + CO2 + NADH + H+ (R01221, EC 1.4.1.27). Catalysed by dihydrolipoyl dehydrogenase: lpdA (RBL01_007365).
D-Fructose 6-phosphate <=> D-Mannose 6-phosphate. D-Mannose 6-phosphate <=> D-Fructose 6-phosphate (R00772, EC 5.3.1.8). Catalysed by mannose-6-phosphate isomerase: manA (RBL01_010200).
4-(Cytidine 5'-diphospho)-2-C-methyl-D-erythritol <=> 2-Phospho-4-(cytidine 5'-diphospho)-2-C-methyl-D-erythritol. 4-(Cytidine 5'-diphospho)-2-C-methyl-D-erythritol + ATP <=> 2-Phospho-4-(cytidine 5'-diphospho)-2-C-methyl-D-erythritol + ADP (R05634, EC 2.7.1.148). Catalysed by 4-diphosphocytidyl-2-C-methyl-D-erythritol kinase: ispE (RBL01_011990).
L-Methionine <=> S-Adenosyl-L-methionine. Orthophosphate + Diphosphate + S-Adenosyl-L-methionine <=> ATP + L-Methionine + H2O (R00177, EC 2.5.1.6). Catalysed by S-adenosylmethionine synthetase: metK (RBL01_011615).
L-Serine <=> O-Acetyl-L-serine. L-Serine + Acetyl-CoA <=> O-Acetyl-L-serine + CoA (R00586, EC 2.3.1.30). Catalysed by serine O-acetyltransferase: epsC (RBL01_012080).
Prephenate <=> Phenylpyruvate. Prephenate <=> Phenylpyruvate + H2O + CO2 (R01373, EC 4.2.1.51). Catalysed by prephenate dehydratase: pheA (RBL01_005365).
L-Arogenate <=> L-Phenylalanine. L-Arogenate <=> L-Phenylalanine + H2O + CO2 (R00691, EC 4.2.1.51). Catalysed by prephenate dehydratase: pheA.
Acyl-carrier protein + Malonyl-CoA <=> Malonyl-[acyl-carrier protein]. Malonyl-CoA + Acyl-carrier protein <=> CoA + Malonyl-[acyl-carrier protein] (R01626, EC 2.3.1.39). Catalysed by [acyl-carrier-protein] S-malonyltransferase: fabD (RBL01_008515).
Acetyl-CoA <=> Malonyl-CoA. ATP + Acetyl-CoA + HCO3- <=> ADP + Orthophosphate + Malonyl-CoA (R00742, EC 6.4.1.2). Catalysed by acetyl-CoA carboxylase carboxyl transferase subunit beta: accD (RBL01_008485); acetyl-CoA carboxylase biotin carboxyl carrier protein: accB (RBL01_008500).
Malonyl-CoA <=> Dodecanoyl-[acyl-carrier protein]. Malonyl-CoA + Acetyl-CoA <=> Dodecanoyl-[acyl-carrier protein] (R11671). Catalysed by enoyl-[acyl-carrier protein] reductase I: fabI (RBL01_007035); [acyl-carrier-protein] S-malonyltransferase: fabD.
Oxaloacetate <=> Phosphoenolpyruvate. ATP + Oxaloacetate <=> ADP + Phosphoenolpyruvate + CO2 (R00341, EC 4.1.1.49). Catalysed by phosphoenolpyruvate carboxykinase (ATP): RBL01_002235.
Phosphoenolpyruvate + Glycerone <=> Pyruvate + Glycerone phosphate (R01012, EC 2.7.1.121). Catalysed by phosphoenolpyruvate---glycerone phosphotransferase subunit DhaK: dhaK (RBL01_001705).
Pyruvate <=> Phosphoenolpyruvate. ATP + Pyruvate <=> ADP + Phosphoenolpyruvate (R00200, EC 2.7.1.40). Catalysed by pyruvate kinase: pyk (RBL01_008365).
Pyruvate <=> Acetyl-CoA. Pyruvate + CoA + NAD+ <=> Acetyl-CoA + CO2 + NADH + H+ (R00209, EC 1.2.1.104). Catalysed by pyruvate dehydrogenase E1 component subunit alpha: pdhA (RBL01_007380); dihydrolipoyl dehydrogenase: lpdA.
Pyruvate <=> Acetyl-CoA. 2 Reduced ferredoxin + Acetyl-CoA + CO2 + 2 H+ <=> 2 Oxidized ferredoxin + Pyruvate + CoA (R01196, EC 1.2.7.1). Catalysed by pyruvate-ferredoxin/flavodoxin oxidoreductase: nifJ (RBL01_005145).
Dimethylallyl diphosphate <=> tRNA containing 6-isopentenyladenosine. Dimethylallyl diphosphate + tRNA adenine <=> Diphosphate + tRNA containing 6-isopentenyladenosine (R01122, EC 2.5.1.75). Catalysed by tRNA dimethylallyltransferase: miaA (RBL01_009425).
(S)-2-Acetolactate <=> (R)-Acetoin. (S)-2-Acetolactate <=> (R)-Acetoin + CO2 (R02948, EC 4.1.1.5). Catalysed by acetolactate decarboxylase: budA (RBL01_004455).
2-Oxoglutarate <=> Succinyl-CoA. 2-Oxoglutarate + CoA + NAD+ <=> Succinyl-CoA + CO2 + NADH + H+ (R08549, EC 1.2.1.105). Catalysed by dihydrolipoyl dehydrogenase: lpdA.
L-Glutamate <=> L-Glutamyl 5-phosphate. ATP + L-Glutamate <=> ADP + L-Glutamyl 5-phosphate (R00239, EC 2.7.2.11). Catalysed by glutamate 5-kinase: proB (RBL01_012105).
L-Serine <=> Pyruvate. L-Serine <=> Pyruvate + Ammonia (R00220, EC 4.3.1.17). Catalysed by L-serine dehydratase: sdaAB (RBL01_010955), sdaAA (RBL01_010960).
2-Oxo-5-methylthiopentanoic acid <=> Homomethionine. 2-Oxo-5-methylthiopentanoic acid + L-Amino acid <=> Homomethionine + 2-Oxo acid (R08622, EC 2.6.1.-). Catalysed by branched-chain amino acid aminotransferase: RBL01_007040.
L-Homocysteine <=> L-Methionine. S-Methyl-L-methionine + L-Homocysteine <=> 2 L-Methionine (R11063, EC 2.1.1.10). Catalysed by homocysteine S-methyltransferase: mmuM (RBL01_013580).
2-Phospho-D-glycerate <=> Phosphoenolpyruvate. 2-Phospho-D-glycerate <=> Phosphoenolpyruvate + H2O (R00658, EC 4.2.1.11). Catalysed by enolase 1/2/3: eno (RBL01_003585).
2-Phospho-D-glycerate <=> 3-Phospho-D-glycerate (R01518, EC 5.4.2.11). Catalysed by 2,3-bisphosphoglycerate-dependent phosphoglycerate mutase: gpmA (RBL01_000220).
Ammonia <=> L-Glutamine. L-Glutamine + H2O <=> L-Glutamate + Ammonia (R00256, EC 3.5.1.2, 6.3.5.5). Catalysed by glutaminase: glsA (RBL01_006225); carbamoyl-phosphate synthase large subunit: carB; carbamoyl-phosphate synthase small subunit: RBL01_006750; phosphoribosylformylglycinamidine synthase subunit PurQ / glutaminase: purQ (RBL01_007460).
L-Proline <=> (S)-1-Pyrroline-5-carboxylate. L-Proline + NAD+ <=> (S)-1-Pyrroline-5-carboxylate + NADH + H+ (R01248, EC 1.5.1.2). Catalysed by pyrroline-5-carboxylate reductase: proC (RBL01_012000).
L-Proline <=> (S)-1-Pyrroline-5-carboxylate. L-Proline + NADP+ <=> (S)-1-Pyrroline-5-carboxylate + NADPH + H+ (R01251, EC 1.5.1.2). Catalysed by pyrroline-5-carboxylate reductase: proC.
ATP + Glycerol <=> ADP + sn-Glycerol 3-phosphate (R00847, EC 2.7.1.30). Catalysed by glycerol kinase: glpK (RBL01_001630).
Phosphatidate <=> 1-Acyl-sn-glycerol 3-phosphate. Phosphatidate + CoA <=> 1-Acyl-sn-glycerol 3-phosphate + Acyl-CoA (R02241, EC 2.3.1.51). Catalysed by 1-acyl-sn-glycerol-3-phosphate acyltransferase: RBL01_011130.
ADP <=> ATP. ATP + NDP <=> ADP + Nucleoside triphosphate (R00331, EC 2.7.4.6). Catalysed by nucleoside-diphosphate kinase: ndk (RBL01_002910).
sn-Glycerol 3-phosphate <=> Glycerone phosphate. sn-Glycerol 3-phosphate + Oxygen <=> Glycerone phosphate + Hydrogen peroxide (R00846, EC 1.1.3.21). Catalysed by alpha-glycerophosphate oxidase: glpO (RBL01_001635).
sn-Glycerol 3-phosphate <=> 1-Acyl-sn-glycerol 3-phosphate. Acyl phosphate + sn-Glycerol 3-phosphate <=> 1-Acyl-sn-glycerol 3-phosphate + Orthophosphate (R12241, EC 2.3.1.275). Catalysed by acyl phosphate:glycerol-3-phosphate acyltransferase: plsY (RBL01_007755).
D-Ribulose 5-phosphate <=> D-Xylulose 5-phosphate (R01529, EC 5.1.3.1). Catalysed by ribulose-phosphate 3-epimerase: rpe (RBL01_011870).
D-Fructose 6-phosphate <=> D-Fructose 1,6-bisphosphate. ATP + D-Fructose 6-phosphate <=> ADP + D-Fructose 1,6-bisphosphate (R00756, EC 2.7.1.11). Catalysed by 6-phosphofructokinase 1: pfkA (RBL01_008370).
D-Glyceraldehyde 3-phosphate <=> Glycerone phosphate (R01015, EC 5.3.1.1). Catalysed by triosephosphate isomerase (TIM): tpiA (RBL01_003580).
D-Glyceraldehyde 3-phosphate <=> 3-Phospho-D-glyceroyl phosphate. D-Glyceraldehyde 3-phosphate + Orthophosphate + NAD+ <=> 3-Phospho-D-glyceroyl phosphate + NADH + H+ (R01061, EC 1.2.1.12). Catalysed by glyceraldehyde 3-phosphate dehydrogenase (phosphorylating): gap (RBL01_003570), gap (RBL01_007010).
D-Glyceraldehyde 3-phosphate + D-Fructose 6-phosphate <=> D-Erythrose 4-phosphate + D-Xylulose 5-phosphate. D-Fructose 6-phosphate + D-Glyceraldehyde 3-phosphate <=> D-Erythrose 4-phosphate + D-Xylulose 5-phosphate (R01067, EC 2.2.1.1). Catalysed by transketolase: tkt (RBL01_006955).
D-Glyceraldehyde 3-phosphate + Sedoheptulose 7-phosphate <=> D-Xylulose 5-phosphate + D-Ribose 5-phosphate. Sedoheptulose 7-phosphate + D-Glyceraldehyde 3-phosphate <=> D-Ribose 5-phosphate + D-Xylulose 5-phosphate (R01641, EC 2.2.1.1). Catalysed by transketolase: tkt.
D-Ribose 5-phosphate <=> D-Ribulose 5-phosphate (R01056, EC 5.3.1.6). Catalysed by ribose 5-phosphate isomerase A: rpiA (RBL01_000230).
D-Fructose 6-phosphate <=> D-Fructose 1,6-bisphosphate. D-Fructose 1,6-bisphosphate + H2O <=> D-Fructose 6-phosphate + Orthophosphate (R00762, EC 3.1.3.11). Catalysed by fructose-1,6-bisphosphatase III: RBL01_003430.
2-Oxoadipate <=> Glutaryl-CoA. 2-Oxoadipate + CoA + NAD+ <=> Glutaryl-CoA + CO2 + NADH + H+ (R01933, EC 1.2.1.-). Catalysed by dihydrolipoyl dehydrogenase: lpdA.
2,3,4,5-Tetrahydrodipicolinate <=> N-Acetyl-L-2-amino-6-oxopimelate. 2,3,4,5-Tetrahydrodipicolinate + Acetyl-CoA + H2O <=> N-Acetyl-L-2-amino-6-oxopimelate + CoA (R04364, EC 2.3.1.89). Catalysed by tetrahydrodipicolinate N-acetyltransferase: dapD (RBL01_002115).
L-Arginine <=> L-Citrulline. L-Arginine + H2O <=> L-Citrulline + Ammonia (R00552, EC 3.5.3.6). Catalysed by arginine deiminase: arcA (RBL01_004830).
beta-D-Glucose 6-phosphate <=> D-Glucono-1,5-lactone 6-phosphate. beta-D-Glucose 6-phosphate + NADP+ <=> D-Glucono-1,5-lactone 6-phosphate + NADPH + H+ (R02736, EC 1.1.1.363, 1.1.1.49). Catalysed by glucose-6-phosphate 1-dehydrogenase: zwf (RBL01_008955).
D-Glucono-1,5-lactone 6-phosphate <=> 6-Phospho-D-gluconate. D-Glucono-1,5-lactone 6-phosphate + H2O <=> 6-Phospho-D-gluconate (R02035, EC 3.1.1.31). Catalysed by 6-phosphogluconolactonase: RBL01_010255.
6-Phospho-D-gluconate <=> D-Ribulose 5-phosphate. 6-Phospho-D-gluconate + NADP+ <=> D-Ribulose 5-phosphate + CO2 + NADPH + H+ (R01528, EC 1.1.1.44). Catalysed by 6-phosphogluconate dehydrogenase: gnd (RBL01_006060), gndA (RBL01_008345).
6-Phospho-D-gluconate <=> D-Ribulose 5-phosphate. 6-Phospho-D-gluconate + NAD+ <=> D-Ribulose 5-phosphate + CO2 + NADH + H+ (R10221, EC 1.1.1.343). Catalysed by 6-phosphogluconate dehydrogenase: gnd, gndA.
beta-D-Glucose 6-phosphate <=> D-Glucono-1,5-lactone 6-phosphate. beta-D-Glucose 6-phosphate + NAD+ <=> D-Glucono-1,5-lactone 6-phosphate + NADH + H+ (R10907, EC 1.1.1.363). Catalysed by glucose-6-phosphate 1-dehydrogenase: zwf.
Aminofructose 6-phosphate <=> Iminoerythrose 4-phosphate. Aminofructose 6-phosphate + D-Ribose 5-phosphate <=> Iminoerythrose 4-phosphate + Sedoheptulose 7-phosphate (R06590, EC 2.2.1.1). Catalysed by transketolase: tkt.
IMP <=> 1-(5'-Phosphoribosyl)-5-formamido-4-imidazolecarboxamide. IMP + H2O <=> 1-(5'-Phosphoribosyl)-5-formamido-4-imidazolecarboxamide (R01127, EC 3.5.4.10). Catalysed by phosphoribosylaminoimidazolecarboxamide formyltransferase / IMP cyclohydrolase: purH (RBL01_007435).
IMP <=> Xanthosine 5'-phosphate. IMP + NAD+ + H2O <=> Xanthosine 5'-phosphate + NADH + H+ (R01130, EC 1.1.1.205). Catalysed by IMP dehydrogenase: guaB (RBL01_012570).
Xanthosine 5'-phosphate <=> Xanthine. Xanthosine 5'-phosphate + Diphosphate <=> Xanthine + 5-Phospho-alpha-D-ribose 1-diphosphate (R02142, EC 2.4.2.8). Catalysed by hypoxanthine phosphoribosyltransferase: hpt (RBL01_011785).
Xanthosine <=> Xanthine. Xanthosine + Orthophosphate <=> Xanthine + alpha-D-Ribose 1-phosphate (R02297, EC 2.4.2.1). Catalysed by purine-nucleoside phosphorylase: RBL01_000205; purine-nucleoside phosphorylase: deoD (RBL01_000210).
L-Asparagine <=> L-Aspartate. ATP + L-Aspartate + L-Glutamine + H2O <=> AMP + Diphosphate + L-Asparagine + L-Glutamate (R00578, EC 6.3.5.4). Catalysed by asparagine synthase (glutamine-hydrolysing): asnB (RBL01_004710).
Ethanol <=> Acetaldehyde. Ethanol + NAD+ <=> Acetaldehyde + NADH + H+ (R00754, EC 1.1.1.1). Catalysed by S-(hydroxymethyl)glutathione dehydrogenase / alcohol dehydrogenase: RBL01_001415; acetaldehyde dehydrogenase / alcohol dehydrogenase: adhE (RBL01_000990).
5-Phosphoribosylamine <=> 5-Phospho-alpha-D-ribose 1-diphosphate. 5-Phosphoribosylamine + Diphosphate + L-Glutamate <=> L-Glutamine + 5-Phospho-alpha-D-ribose 1-diphosphate + H2O (R01072, EC 2.4.2.14). Catalysed by amidophosphoribosyltransferase: purF (RBL01_007450).
L-Leucine <=> 4-Methyl-2-oxopentanoate. L-Leucine + 2-Oxoglutarate <=> 4-Methyl-2-oxopentanoate + L-Glutamate (R01090, EC 2.6.1.42). Catalysed by branched-chain amino acid aminotransferase: RBL01_007040.
Apo-[acyl-carrier protein] <=> Acyl-carrier protein. CoA + Apo-[acyl-carrier protein] <=> Adenosine 3',5'-bisphosphate + Acyl-carrier protein (R01625, EC 2.7.8.7). Catalysed by holo-[acyl-carrier protein] synthase: acpS (RBL01_000890).
5-Phosphoribosylamine <=> 5'-Phosphoribosylglycinamide. ATP + 5-Phosphoribosylamine + Glycine <=> ADP + Orthophosphate + 5'-Phosphoribosylglycinamide (R04144, EC 6.3.4.13). Catalysed by phosphoribosylamine---glycine ligase: purD (RBL01_007430).
5'-Phosphoribosylglycinamide <=> 5'-Phosphoribosyl-N-formylglycinamide. 10-Formyltetrahydrofolate + 5'-Phosphoribosylglycinamide <=> Tetrahydrofolate + 5'-Phosphoribosyl-N-formylglycinamide (R04325, EC 2.1.2.2). Catalysed by phosphoribosylglycinamide formyltransferase 1: purN (RBL01_007440).
5'-Phosphoribosyl-N-formylglycinamide <=> 2-(Formamido)-N1-(5'-phosphoribosyl)acetamidine. ATP + 5'-Phosphoribosyl-N-formylglycinamide + L-Glutamine + H2O <=> ADP + Orthophosphate + 2-(Formamido)-N1-(5'-phosphoribosyl)acetamidine + L-Glutamate (R04463, EC 6.3.5.3). Catalysed by phosphoribosylformylglycinamidine synthase subunit PurS: purS (RBL01_007465); phosphoribosylformylglycinamidine synthase subunit PurQ / glutaminase: purQ; phosphoribosylformylglycinamidine synthase subunit PurL: purL (RBL01_007455).
2-(Formamido)-N1-(5'-phosphoribosyl)acetamidine <=> Aminoimidazole ribotide. ATP + 2-(Formamido)-N1-(5'-phosphoribosyl)acetamidine <=> ADP + Orthophosphate + Aminoimidazole ribotide (R04208, EC 6.3.3.1). Catalysed by phosphoribosylformylglycinamidine cyclo-ligase: purM (RBL01_007445).
Aminoimidazole ribotide <=> 5-Carboxyamino-1-(5-phospho-D-ribosyl)imidazole. ATP + Aminoimidazole ribotide + HCO3- <=> ADP + Orthophosphate + 5-Carboxyamino-1-(5-phospho-D-ribosyl)imidazole (R07404, EC 6.3.4.18). Catalysed by 5-(carboxyamino)imidazole ribonucleotide synthase: purK (RBL01_007485).
5-Carboxyamino-1-(5-phospho-D-ribosyl)imidazole <=> 1-(5-Phospho-D-ribosyl)-5-amino-4-imidazolecarboxylate (R07405, EC 5.4.99.18). Catalysed by 5-(carboxyamino)imidazole ribonucleotide mutase: purE (RBL01_007490).
1-(5-Phospho-D-ribosyl)-5-amino-4-imidazolecarboxylate <=> 1-(5'-Phosphoribosyl)-5-amino-4-(N-succinocarboxamide)-imidazole. ATP + 1-(5-Phospho-D-ribosyl)-5-amino-4-imidazolecarboxylate + L-Aspartate <=> ADP + Orthophosphate + 1-(5'-Phosphoribosyl)-5-amino-4-(N-succinocarboxamide)-imidazole (R04591, EC 6.3.2.6). Catalysed by phosphoribosylaminoimidazole-succinocarboxamide synthase: purC (RBL01_007470).
1-(5'-Phosphoribosyl)-5-amino-4-(N-succinocarboxamide)-imidazole <=> 1-(5'-Phosphoribosyl)-5-amino-4-imidazolecarboxamide. 1-(5'-Phosphoribosyl)-5-amino-4-(N-succinocarboxamide)-imidazole <=> Fumarate + 1-(5'-Phosphoribosyl)-5-amino-4-imidazolecarboxamide (R04559, EC 4.3.2.2). Catalysed by adenylosuccinate lyase: purB (RBL01_007480).
1-(5'-Phosphoribosyl)-5-amino-4-imidazolecarboxamide <=> 1-(5'-Phosphoribosyl)-5-formamido-4-imidazolecarboxamide. 10-Formyltetrahydrofolate + 1-(5'-Phosphoribosyl)-5-amino-4-imidazolecarboxamide <=> Tetrahydrofolate + 1-(5'-Phosphoribosyl)-5-formamido-4-imidazolecarboxamide (R04560, EC 2.1.2.3). Catalysed by phosphoribosylaminoimidazolecarboxamide formyltransferase / IMP cyclohydrolase: purH.
UDP-glucose <=> D-Glucose 1-phosphate. UTP + D-Glucose 1-phosphate <=> Diphosphate + UDP-glucose (R00289, EC 2.7.7.9). Catalysed by UTP--glucose-1-phosphate uridylyltransferase: galU (RBL01_003860), galU (RBL01_009755).
D-Fructose <=> D-Fructose 6-phosphate. ATP + D-Fructose <=> ADP + D-Fructose 6-phosphate (R00760, EC 2.7.1.4). Catalysed by fructokinase: RBL01_011430.
Enzyme N6-(dihydrolipoyl)lysine + NAD+ <=> Enzyme N6-(lipoyl)lysine + NADH + H+ (R07618, EC 1.8.1.4). Catalysed by dihydrolipoyl dehydrogenase: lpdA.
Sinigrin-6-phosphate + H2O <=> Allyl isothiocyanate + Sulfate + D-Glucose 6-phosphate (R13792, EC 3.2.1.86). Catalysed by 6-phospho-beta-glucosidase: RBL01_008145.

Other genes on the map
plsX (RBL01_000475): phosphate acyltransferase [K03621; EC 2.3.1.274]

Modules complete in this genome
Cysteine biosynthesis, serine => cysteine (M00021)
dTDP-L-Rha biosynthesis, Glc-1P => dTDP-L-Rha (M00793)
